One subsystem of iCN718 strain model 470.2122, a genome-scale metabolic model of Acinetobacter baumannii strain 470.2122: 9 reactions and 8 genes.

reaction | equation | compartment | EC | gene rule | PMID
Thiaminase | H2O + Thiamin <=> 4-Amino-5-hydroxymethyl-2-methylpyrimidine + 4-Methyl-5-(2-hydroxyethyl)-thiazole + H+ | cytosol | 3.5.99.2 | ABAYE0200 | -
Hydroxymethylpyrimidine kinase (ATP) | 4-Amino-5-hydroxymethyl-2-methylpyrimidine + ATP C10H12N5O13P3 => 4-Amino-2-methyl-5-phosphomethylpyrimidine + ADP C10H12N5O10P2 + H+ | cytosol | 2.7.1.49 | ABAYE2989 | -
Phosphomethylpyrimidine kinase | 4-Amino-2-methyl-5-phosphomethylpyrimidine + ATP C10H12N5O13P3 => 2-Methyl-4-amino-5-hydroxymethylpyrimidine diphosphate + ADP C10H12N5O10P2 | cytosol | 2.7.4.7 | ABAYE2989 | -
Thiamine-phosphate diphosphorylase | 2-Methyl-4-amino-5-hydroxymethylpyrimidine diphosphate + 4-Methyl-5-(2-phosphoethyl)-thiazole + H+ => Diphosphate + Thiamin monophosphate | cytosol | 2.5.1.3 | ABAYE1010 | -
Thiamine-phosphate kinase | ATP C10H12N5O13P3 + Thiamin monophosphate => ADP C10H12N5O10P2 + Thiamine diphosphate | cytosol | 2.7.4.16 | ABAYE0093 | -
Thiamin pyrophosphatase | H2O + Thiamine diphosphate <=> H+ + Phosphate + Thiamin monophosphate | cytosol | 3.6.1, 3.6.1.-, 3.6.1.15 | ABAYE3296 | -
Hydroxyethylthiazole kinase | 4-Methyl-5-(2-hydroxyethyl)-thiazole + ATP C10H12N5O13P3 <=> 4-Methyl-5-(2-phosphoethyl)-thiazole + ADP C10H12N5O10P2 + H+ | cytosol | 2.7.1.50 | ABAYE1466 | -
TBT | 5-amino-1-(5-phospho-D-ribosyl)imidazole => 4-Amino-5-hydroxymethyl-2-methylpyrimidine | cytosol | - | ABAYE3518 | -
DAAO | Glycine <=> Iminoglycine | cytosol | - | ABAYE2910 | -

Subsystem: Thiamine metabolism